Alcohol metabolism in Mus musculus
Subsystem of mitoMAP (conservative Mouse-GEM GPR patch) (james-os/Metabolic-pipeline), a genome-scale metabolic model of Mus musculus. It holds 7 reactions and 20 genes.

reaction | equation | compartment | EC | gene rule | PMID
ALCD2yf: ALCD2yf Ethanol + NADP+ --> Acetaldehyde + NADPH + H+ | Ethanol + NADP => Acetaldehyde + H + NADPH | cytosol | - | Akr1a1 or ENSG00000117448 | -
ACALDtm: ACALDtm Acetaldehyde diffusion into mitochondrion | Acetaldehyde [mitochondrion] <=> Acetaldehyde [cytosol] | several | - | N/A | -
ALDD2x: ALDD2x Acetaldehyde + NAD+ + H2O --> Acetate + NADH + H+ | Acetaldehyde + H2O + NAD => Acetate + 2 H + NADH | cytosol | 1.2.1.3, 1.2.1.5 | Aldh7a1 or Aldh9a1 or ENSG00000164904 or ENSG00000143149 | -
ACS: ACS ATP + Acetate + CoA --> AMP + Diphosphate + Acetyl-CoA | Acetate + ATP + CoA => Acetyl-CoA + AMP + Diphosphate | cytosol | 6.2.1.1 | Acss2 or ENSG00000131069 | -
ALCD2if: ALCD2if Ethanol + NAD+ --> Acetaldehyde + NADH + H+ | Ethanol + NAD => Acetaldehyde + H + NADH | cytosol | - | (Adh1 and Adh5) or (ENSG00000248144 and ENSG00000197894) | -
ALDD2xm: ALDD2xm Acetaldehyde + NAD+ + H2O --> Acetate + NADH + H+ | Acetaldehyde + H2O + NAD => Acetate + 2 H + NADH | mitochondrion | 1.2.1.3, 1.2.1.5 | (Aldh1b1 or Aldh3a2 or Aldh7a1 or Aldh9a1 or ENSG00000137124 or ENSG00000072210 or ENSG00000164904 or ENSG00000143149) or Aldh2 | -
ACSm: ACSm ATP + Acetate + CoA --> AMP + Diphosphate + Acetyl-CoA | Acetate + ATP + CoA => Acetyl-CoA + AMP + Diphosphate | mitochondrion | 6.2.1.1 | (Acss1 or Acss1) or Acss3 | -

Genes: Akr1a1, ENSG00000117448, Adh1, Adh5, ENSG00000248144, ENSG00000197894, N/A, Aldh1b1, Aldh3a2, Aldh7a1, Aldh9a1, ENSG00000137124, ENSG00000072210, ENSG00000164904, ENSG00000143149, Aldh2, Acss1, Acss3, Acss2, ENSG00000131069